One subsystem of HS (PaulineGHG/aucomana), a genome-scale metabolic model of an organism or community that the file does not name: 6 reactions and 6 genes.

- UDP-N-acetyl-α-D-glucosamine + a (3R)-3-hydroxytetradecanoyl-[acp] → UDP-3-O-[(3R)-3-hydroxymyristoyl]-N-acetyl-α-D-glucosamine + a soluble [acyl-carrier protein] in the cytosol. acyl-[acyl-carrier-protein]-UDP-N- acetylglucosamine O-acyltransferase, encoded by CP000802_1_0184.
- H2O + UDP-3-O-[(3R)-3-hydroxymyristoyl]-N-acetyl-α-D-glucosamine → UDP-3-O-(3-hydroxymyristoyl)-α-D-glucosamine + acetate in the cytosol. UDP-3-O-[3-hydroxymyristoyl] N-acetylglucosamine deacetylase, encoded by CP000802_1_0102.
- a (3R)-3-hydroxytetradecanoyl-[acp] + UDP-3-O-(3-hydroxymyristoyl)-α-D-glucosamine → UDP-2-N,3-O-bis[(3R)-3-hydroxytetradecanoyl]-α-D-glucosamine + a soluble [acyl-carrier protein] + H+ in the cytosol. UDP-3-O-[3-hydroxymyristoyl] glucosamine N-acyltransferase, encoded by CP000802_1_0182.
- lipid X (E. coli) + UDP-2-N,3-O-bis[(3R)-3-hydroxytetradecanoyl]-α-D-glucosamine → H+ + lipid A disaccharide (E. coli) + UDP in the cytosol. lipid-A-disaccharide synthase, encoded by CP000802_1_0185.
- lipid A disaccharide (E. coli) + ATP → H+ + lipid IVA (E. coli) + ADP in the cytosol. tetraacyldisaccharide 4'-kinase, encoded by CP000802_1_1018.
- H2O + UDP-2-N,3-O-bis[(3R)-3-hydroxytetradecanoyl]-α-D-glucosamine → 2 H+ + lipid X (E. coli) + UMP in the cytosol. UDP-2,3-diacylglucosamine hydrolase, encoded by CP000802_1_0599.

Genes: CP000802_1_0185, CP000802_1_0599, CP000802_1_1018, CP000802_1_0102, CP000802_1_0182, CP000802_1_0184

Subsystem: lipid IVA biosynthesis